A KEGG organism pathway
Organism: Legionella pneumophila subsp. pneumophila Lorraine (serogroup 1) (Prokaryotes > Bacteria > other Gammaproteobacteria > Legionella)
Genes are placed on KEGG's reference pathway by orthology. The organism may not use every step.

Genes
* rpsA (LPO_1418): 30S ribosomal subunit protein S1 [K02945]
* rpsB (LPO_1748): 30S ribosomal subunit protein S2 [K02967]
* rpsC (LPO_0385): 30S ribosomal subunit protein S3 [K02982]
* rpsD (LPO_0403): 30S ribosomal subunit protein S4 [K02986]
* rpsE (LPO_0396): 30S ribosomal subunit protein S5 [K02988]
* rpsF (LPO_1612): 30S ribosomal subunit protein S6 [K02990]
* rpsG (LPO_0375): 30S ribosomal subunit protein S7 [K02992]
* rpsH (LPO_0393): 30S ribosomal subunit protein S8 [K02994]
* rpsI (LPO_2990): 30S ribosomal subunit protein S9 [K02996]
* rpsJ (LPO_0378): 30S ribosomal subunit protein S10 [K02946]
* rpsK (LPO_0402): 30S ribosomal subunit protein S11 [K02948]
* rpsL (LPO_0374): 30S ribosomal subunit protein S12 [K02950]
* rpsM (LPO_0400): 30S ribosomal subunit protein S13 [K02952]
* rpsN (LPO_0392): 30S ribosomal subunit protein S14 [K02954]
* rpsO (LPO_3060): 30S ribosomal subunit protein S15 [K02956]
* rpsP (LPO_0460): 30S ribosomal subunit protein S16 [K02959]
* rpsQ (LPO_0388): 30S ribosomal subunit protein S17 [K02961]
* rpsR (LPO_1611): 30S ribosomal subunit protein S18 [K02963]
* rpsS (LPO_0383): 30S ribosomal subunit protein S19 [K02965]
* rpsT (LPO_2914): 30S ribosomal subunit protein S20 [K02968]
* rpsU (LPO_2438): 30S ribosomal subunit protein S21 [K02970]
* rplA (LPO_0369): 50S ribosomal subunit protein L1 [K02863]
* rplB (LPO_0382): 50S ribosomal subunit protein L2 [K02886]
* rplC (LPO_0379): 50S ribosomal subunit protein L3 [K02906]
* rplD (LPO_0380): 50S ribosomal subunit protein L4 [K02926]
* rplE (LPO_0391): 50S ribosomal subunit protein L5 [K02931]
* rplF (LPO_0394): 50S ribosomal subunit protein L6 [K02933]
* rplL (LPO_0371): 50S ribosomal subunit protein L7/L12 [K02935]
* rplI (LPO_1609): 50S ribosomal subunit protein L9 [K02939]
* rplJ (LPO_0370): 50S ribosomal subunit protein L10 [K02864]
* rplK (LPO_0368): 50S ribosomal subunit protein L11 [K02867]
* rplM (LPO_2991): 50S ribosomal subunit protein L13 [K02871]
* rplN (LPO_0389): 50S ribosomal subunit protein L14 [K02874]
* rplO (LPO_0398): 50S ribosomal subunit protein L15 [K02876]
* rplP (LPO_0386): 50S ribosomal subunit protein L16 [K02878]
* rplQ (LPO_0405): 50S ribosomal subunit protein L17 [K02879]
* rplR (LPO_0395): 50S ribosomal subunit protein L18 [K02881]
* rplS (LPO_0456): 50S ribosomal subunit protein L19 [K02884]
* rplT (LPO_2996): 50S ribosomal subunit protein L20 [K02887]
* rplU (LPO_2929): 50S ribosomal subunit protein L21 [K02888]
* rplV (LPO_0384): 50S ribosomal subunit protein L22 [K02890]
* rplW (LPO_0381): 50S ribosomal subunit protein L23 [K02892]
* rplX (LPO_0390): 50S ribosomal subunit protein L24 [K02895]
* rplY (LPO_2930): 50S ribosomal protein L25 (General stress protein CTC) [K02897]
* rpmA (LPO_2928): 50S ribosomal subunit protein L27 [K02899]
* rpmB (LPO_0546): 50S ribosomal subunit protein L28 [K02902]
* rpmC (LPO_0387): 50S ribosomal subunit protein L29 [K02904]
* rpmD (LPO_0397): 50S ribosomal subunit protein L30 [K02907]
* rpmE (LPO_0728): 50S ribosomal subunit protein L31 [K02909]
* rpmF (LPO_1387): 50S ribosomal subunit protein L32 [K02911]
* rpmG (LPO_0545): 50S ribosomal subunit protein L33 [K02913]
* rpmH (LPO_3346): 50S ribosomal subunit protein L34 [K02914]
* rpmI (LPO_2997): 50S ribosomal protein L35 [K02916]
* rpmJ (LPO_CDS416712D): 50S ribosomal subunit protein L36 [K02919]
* LPO_16S_2: ribosomal RNA 16S [K01977]
* LPO_16S_3: ribosomal RNA 16S [K01977]
* LPO_16S_1: ribosomal RNA 16S [K01977]
* LPO_23S_3: ribosomal RNA 23S [K01980]
* LPO_23S_2: ribosomal RNA 23S [K01980]
* LPO_23S_1: ribosomal RNA 23S [K01980]
* LPO_5S_1: ribosomal RNA 5S [K01985]
* LPO_5S_2: ribosomal RNA 5S [K01985]
* LPO_5S_3: ribosomal RNA 5S [K01985]

Name of this pathway: Ribosome - Legionella pneumophila subsp. pneumophila Lorraine (serogroup 1)
KEGG pathway lpo03010
Class: Genetic Information Processing > Translation
